Pathway: Metabolic pathways - Streptomyces hawaiiensis (part 6 of 6)
KEGG pathway shaw01100
Organism: Streptomyces hawaiiensis (Prokaryotes > Bacteria > Actinomycetota > Streptomyces)
Projected from a reference pathway through KEGG orthologs, so not all of it need apply to this organism.
Only part of this genome's gene assignments is listed here.

Other genes on the map
* CEB94_09930: penicillin-binding protein [K05364]
* CEB94_26420: penicillin-binding protein [K05366; EC 2.4.99.28, 3.4.16.4]
* mrdA (CEB94_14055): penicillin-binding protein 2 [K05515; EC 3.4.16.4]
* dacB (CEB94_22905): serine-type D-Ala-D-Ala carboxypeptidase/endopeptidase (penicillin-binding protein 4) [K07259; EC 3.4.16.4, 3.4.21.-]

Modules complete in this genome
* Valine/isoleucine biosynthesis, pyruvate => valine / 2-oxobutanoate => isoleucine (M00019)
* GABA (gamma-Aminobutyrate) shunt (M00027)
* C10-C20 isoprenoid biosynthesis, bacteria (M00364)
* C10-C20 isoprenoid biosynthesis, archaea (M00365)
* Histidine biosynthesis, PRPP => histidine (M00026)
* Ornithine biosynthesis, glutamate => ornithine (M00028)
* De novo purine biosynthesis, PRPP + glutamine => IMP (M00048)
* Adenine ribonucleotide biosynthesis, IMP => ADP,ATP (M00049)
* Ectoine biosynthesis, aspartate => ectoine (M00033)
* beta-Oxidation, acyl-CoA synthesis (M00086)
* NADH:quinone oxidoreductase, prokaryotes (M00144)
* Succinate dehydrogenase, prokaryotes (M00149)
* Citrate cycle, first carbon oxidation, oxaloacetate => 2-oxoglutarate (M00010)
* Citrate cycle, second carbon oxidation, 2-oxoglutarate => oxaloacetate (M00011)
* Glycolysis, core module involving three-carbon compounds (M00002)
* Gluconeogenesis, oxaloacetate => fructose-6P (M00003)
* Pentose phosphate pathway, oxidative phase, glucose-6P => ribulose-5P (M00006)
* Glycolysis (Embden-Meyerhof pathway), glucose => pyruvate (M00001)
* Pantothenate biosynthesis, valine/L-aspartate => pantothenate (M00119)
* Pentose phosphate pathway, non-oxidative phase, fructose-6P => ribose-5P (M00007)
* Proline biosynthesis, glutamate => proline (M00015)
* Lysine biosynthesis, succinyl-DAP pathway, aspartate => lysine (M00016)
* Coenzyme A biosynthesis, pantothenate => CoA (M00120)
* Cobalamin biosynthesis, cobyrinate a,c-diamide => cobalamin (M00122)
* Biotin biosynthesis, pimeloyl-ACP/CoA => biotin (M00123)
* C5 isoprenoid biosynthesis, non-mevalonate pathway (M00096)
* Assimilatory sulfate reduction, sulfate => H2S (M00176)
* Type II polyketide backbone biosynthesis, acyl-CoA + malonyl-CoA => polyketide (M00778)
* Purine degradation, xanthine => urea (M00546)
* Cytochrome bc1 complex respiratory unit (M00151)
* Cytochrome c oxidase, prokaryotes (M00155)
* UDP-Glc biosynthesis, Glc => UDP-Glc (M00549)
* Glycine cleavage system (M00621)
* Galactose degradation, Leloir pathway, galactose => alpha-D-glucose-1P (M00632)
* UDP-Gal biosynthesis, Gal => UDP-Gal (M00554)
* Isoleucine biosynthesis, threonine => 2-oxobutanoate => isoleucine (M00570)
* F-type ATPase, prokaryotes and chloroplasts (M00157)
* Phosphate acetyltransferase-acetate kinase pathway, acetyl-CoA => acetate (M00579)
* Leucine biosynthesis, 2-oxoisovalerate => 2-oxoisocaproate (M00432)
* Pyruvate oxidation, pyruvate => acetyl-CoA (M00307)
* beta-Oxidation (M00087)
* Phosphatidylethanolamine (PE) biosynthesis, PA => PS => PE (M00093)
* Arginine biosynthesis, ornithine => arginine (M00844)
* dTDP-L-Rha biosynthesis, Glc-1P => dTDP-L-Rha (M00793)
* Lipoic acid biosynthesis, plants and bacteria, octanoyl-ACP => dihydrolipoyl-E2/H (M00881)
* Pyrimidine deoxyribonucleotide biosynthesis, UDP => dTTP (M00938)
* Proline metabolism (M00972)
* UDP-GlcNAc biosynthesis, prokaryotes, Fru-6P => UDP-GlcNAc (M00909)
* UDP-MurNAc biosynthesis, Fru-6P => UDP-MurNAc (M00995)
* Ornithine-ammonia cycle (M00978)
* GDP-Man biosynthesis, Fru-6P => GDP-Man (M01000)

Related pathways
* Glycolysis / Gluconeogenesis; Citrate cycle (TCA cycle); Pentose phosphate pathway; Pentose and glucuronate interconversions; Fructose and mannose metabolism; Galactose metabolism; Ascorbate and aldarate metabolism; Fatty acid biosynthesis; Fatty acid degradation; Ubiquinone and other terpenoid-quinone biosynthesis; Oxidative phosphorylation; Arginine biosynthesis; Purine metabolism; Pyrimidine metabolism; Alanine, aspartate and glutamate metabolism; Tetracycline biosynthesis; Glycine, serine and threonine metabolism; Monobactam biosynthesis; Cysteine and methionine metabolism; Valine, leucine and isoleucine degradation; Valine, leucine and isoleucine biosynthesis; Lysine biosynthesis; Lysine degradation; Penicillin and cephalosporin biosynthesis; Arginine and proline metabolism; Carbapenem biosynthesis; Histidine metabolism; Tyrosine metabolism; Phenylalanine metabolism; Chlorocyclohexane and chlorobenzene degradation; Benzoate degradation; Fluorobenzoate degradation; Tryptophan metabolism; Phenylalanine, tyrosine and tryptophan biosynthesis; Novobiocin biosynthesis; Phenazine biosynthesis; beta-Alanine metabolism; Taurine and hypotaurine metabolism; Phosphonate and phosphinate metabolism; Selenocompound metabolism; Cyanoamino acid metabolism; D-Amino acid metabolism; Glutathione metabolism; Starch and sucrose metabolism; Other glycan degradation; Other types of O-glycan biosynthesis; Mannose type O-glycan biosynthesis; Amino sugar and nucleotide sugar metabolism; Streptomycin biosynthesis; Polyketide sugar unit biosynthesis; Acarbose and validamycin biosynthesis; Lipopolysaccharide biosynthesis; O-Antigen nucleotide sugar biosynthesis; O-Antigen repeat unit biosynthesis; Exopolysaccharide biosynthesis; Peptidoglycan biosynthesis; Teichoic acid biosynthesis; Glycerolipid metabolism; Inositol phosphate metabolism; Glycerophospholipid metabolism; Ether lipid metabolism; alpha-Linolenic acid metabolism; Sphingolipid metabolism; Pyruvate metabolism; Xylene degradation; Toluene degradation; Chloroalkane and chloroalkene degradation; Naphthalene degradation; Aminobenzoate degradation; Glyoxylate and dicarboxylate metabolism; Nitrotoluene degradation; Propanoate metabolism; Styrene degradation; Butanoate metabolism; C5-Branched dibasic acid metabolism; One carbon pool by folate; Methane metabolism; Thiamine metabolism; Riboflavin metabolism; Vitamin B6 metabolism; Nicotinate and nicotinamide metabolism; Pantothenate and CoA biosynthesis; Biotin metabolism; Lipoic acid metabolism; Folate biosynthesis; Porphyrin metabolism; Terpenoid backbone biosynthesis; Carotenoid biosynthesis; Pinene, camphor and geraniol degradation; Sesquiterpenoid and triterpenoid biosynthesis; Nitrogen metabolism; Sulfur metabolism; Caprolactam degradation; Degradation of flavonoids; Steroid degradation; Biosynthesis of various antibiotics; Biosynthesis of various plant secondary metabolites; Biosynthesis of unsaturated fatty acids; Biosynthesis of type II polyketide backbone; Biosynthesis of type II polyketide products; Biosynthesis of enediyne antibiotics
